Path2Models BMID000000141411: Reactions with no subsystem
Organism: Thermoplasma volcanium (strain ATCC 51530 / DSM 4299 / JCM 9571 / NBRC 15438 / GSS1)
11 reactions and 23 genes.

- AH2 + fumarate(2-) <-> succinate(2-) + an oxidized electron acceptor in the intracellular. succinate:acceptor oxidoreductase (EC 1.3.99.1), encoded by TVG_RS04020 or TVG_RS04025 or TVG_RS04030 or TVG_RS04035. KEGG R00412.
- H(+) + succinate(2-) + cystathionine <-> L-cysteine zwitterion + O-succinyl-L-homoserinate(1-) in the intracellular. R02508 (EC 2.5.1.48), encoded by TVG_RS05410. KEGG R02508.
- H(+) + thioredoxin + trioxidosulfanidosulfate(1-) + O-acetyl-L-serine zwitterion <-> thioredoxin disulfide + acetate + L-cysteine zwitterion + HSO(3)(-) in the intracellular. O3-acetyl-L-serine:thiosulfate 2-amino-2-carboxyethyltransferase (reducing, L-cysteine-forming) (EC 2.5.1.47, 2.5.1.49, 4.2.99.8), encoded by TVG_RS03110. KEGG R04859.
- citrate <-> acetate + oxaloacetate in the intracellular. citrate oxaloacetate-lyase (forming acetate from the pro-S carboxymethyl group of citrate) (EC 4.1.3.6), encoded by gltA. KEGG R00362.
- H2O + prop-2-ynal + NAD(+) <-> 2 H(+) + NADH(2-) + propynoate in the intracellular. 2-Propyn-1-al:NAD+ oxidoreductase (EC 1.2.1.3), encoded by amaB. KEGG R02940.
- CoA + pyruvate + NAD(+) <-> NADH(2-) + CO(2) + acetyl-CoA(4-) in the intracellular. pyruvate:NAD+ 2-oxidoreductase (CoA-acetylating) (EC 1.2.1.-, 1.2.1.51, 1.2.4.1, 1.8.1.4, 2.3.1.12), encoded by lpdA or TVG_RS00520 or TVG_RS00525 or TVG_RS00530 or TVG_RS04495 or TVG_RS04500 or porA or TVG_RS04510 or TVG_RS07400. KEGG R00209.
- CoA + 2-oxoglutarate + NAD(+) <-> NADH(2-) + CO(2) + succinyl-CoA(5-) in the intracellular. 2-Oxoglutarate dehydrogenase complex (EC 1.2.1.52, 1.2.4.2, 1.8.1.4, 2.3.1.61), encoded by lpdA or TVG_RS04560 or TVG_RS04565 or TVG_RS07135 or TVG_RS07140 or TVG_RS07400. KEGG R08549.
- 2 H(+) + 2-oxoglutarate + Enzyme N6-(lipoyl)lysine <-> CO(2) + [Dihydrolipoyllysine-residue succinyltransferase] S-succinyldihydrolipoyllysine in the intracellular. 2-oxoglutarate:[dihydrolipoyllysine-residue succinyltransferase]-lipoyllysine 2-oxidoreductase (decarboxylating, acceptor-succinylating) (EC 1.2.4.2), encoded by lpdA or TVG_RS04560 or TVG_RS04565 or TVG_RS07135 or TVG_RS07140 or TVG_RS07400. KEGG R01700.
- H(+) + formate <-> CO(2) + H2 in the intracellular. R09094, encoded by fdhF or fdhF. KEGG R09094.
- isocitrate(3-) <-> citrate in the intracellular. citrate hydroxymutase (EC 4.2.1.3), encoded by acnA. KEGG R01324.
- glycine + L-tyrosine zwitterion + L-aspartate(1-) + L-lysinium(1+) + L-threonine zwitterion + L-isoleucine zwitterion + L-leucine zwitterion + L-valine zwitterion + L-argininium(1+) + L-asparagine zwitterion + glutamate(1-) + L-glutamine zwitterion + L-proline + L-histidine zwitterion + L-alanine zwitterion + L-serine + L-cysteine zwitterion + L-methionine zwitterion + L-phenylalanine + L-tryptophan zwitterion + AMP + GMP(3-) + CMP + UMP(2-) + dAMP + dGMP(2-) + dCMP(2-) + dTMP + glycogen + ATP -> ADP + phosphate + biomass in the biomass. BIOMASS_REACTION, no gene assigned.

Genes: TVG_RS04020, TVG_RS04025, TVG_RS04030, TVG_RS04035, TVG_RS03110, amaB, TVG_RS05410, acnA, lpdA, TVG_RS00520, TVG_RS00525, TVG_RS00530, TVG_RS04495, TVG_RS04500, porA, TVG_RS04510, TVG_RS07400, TVG_RS04560, TVG_RS04565, TVG_RS07135, TVG_RS07140, gltA, fdhF